sulfolactate degradation III in an organism or community that the file does not name
Subsystem of akk_GCF_026072915.1 (Zhangjyfree/fast-mic-manuscript), a genome-scale metabolic model of an organism or community that the file does not name. It holds 7 reactions and 3 genes.

- 2-Oxoglutarate + L-Aspartate ⇌ Oxaloacetate + L-Glutamate in the cytosol. L-Aspartate:2-oxoglutarate aminotransferase (EC 2.6.1.1, 2.6.1.57, 2.6.1.27), encoded by NZ_AP025943_1_152 or NZ_AP025943_1_2164 or NZ_AP025943_1_2500.
- 2-Oxoglutarate + L-Phenylalanine ⇌ L-Glutamate + Phenylpyruvate in the cytosol. L-Phenylalanine:2-oxoglutarate aminotransferase (EC 2.6.1.1, 2.6.1.57, 2.6.1.27), encoded by NZ_AP025943_1_152 or NZ_AP025943_1_2164 or NZ_AP025943_1_2500.
- 2-Oxoglutarate + L-Tyrosine ⇌ L-Glutamate + p-hydroxyphenylpyruvate in the cytosol. L-Tyrosine:2-oxoglutarate aminotransferase (EC 2.6.1.1, 2.6.1.57, 2.6.1.27), encoded by NZ_AP025943_1_152 or NZ_AP025943_1_2164 or NZ_AP025943_1_2500.
- 2-Oxoglutarate + L-Cysteine ⇌ L-Glutamate + Mercaptopyruvate in the cytosol. L-Cysteine:2-oxoglutarate aminotransferase (EC 2.6.1.1, 2.6.1.57, 2.6.1.27), encoded by NZ_AP025943_1_152 or NZ_AP025943_1_2164 or NZ_AP025943_1_2500.
- 2-Oxoglutarate + L-Cysteate ⇌ L-Glutamate + 3-Sulfopyruvate in the cytosol. L-Cysteate:2-oxoglutarate aminotransferase (EC 2.6.1.1, 2.6.1.57, 2.6.1.27), encoded by NZ_AP025943_1_152 or NZ_AP025943_1_2164 or NZ_AP025943_1_2500.
- 2-Oxoglutarate + 3-Sulfinoalanine ⇌ L-Glutamate + 3-Sulfinopyruvate in the cytosol. 3-Sulfino-L-alanine:2-oxoglutarate aminotransferase (EC 2.6.1.1, 2.6.1.57, 2.6.1.27), encoded by NZ_AP025943_1_152 or NZ_AP025943_1_2164 or NZ_AP025943_1_2500.
- 2-Oxoglutarate + (2S,4R)-2-amino-4-hydroxypentanedioate ⇌ L-Glutamate + (2R)-2-hydroxy-4-oxopentanedioate in the cytosol. L-erythro-4-Hydroxyglutamate:2-oxoglutarate aminotransferase (EC 2.6.1.1, 2.6.1.57, 2.6.1.27), encoded by NZ_AP025943_1_152 or NZ_AP025943_1_2164 or NZ_AP025943_1_2500.

Genes: NZ_AP025943_1_152, NZ_AP025943_1_2164, NZ_AP025943_1_2500